Pathway: Fatty acid metabolism - Microterricola viridarii
KEGG pathway mvd01212
Organism: Microterricola viridarii (Prokaryotes > Bacteria > Actinomycetota > Microterricola)
The steps and any description are KEGG's general ones. This genome's genes are matched to them by orthology.
Class: Pathway map

Fatty acid biosynthesis, initiation (module M00082, partly present)
1) Acetyl-CoA => Malonyl-CoA. ATP + Acetyl-CoA + HCO3- <=> ADP + Orthophosphate + Malonyl-CoA (R00742, EC 6.4.1.2). Catalysed by acetyl-CoA/propionyl-CoA/long-chain acyl-CoA carboxylase, biotin carboxylase, biotin carboxyl carrier protein: AWU67_01830.
2) Malonyl-CoA => Malonyl-[acyl-carrier protein]. Malonyl-CoA + Acyl-carrier protein <=> CoA + Malonyl-[acyl-carrier protein] (R01626, EC 2.3.1.39). Catalysed by [acyl-carrier-protein] S-malonyltransferase: AWU67_06620.
3) From the substrate of step 1: Acetyl-CoA => Acetyl-[acyl-carrier protein]. Reaction R01624. No gene is listed for this step.
4) Acetyl-[acyl-carrier protein] + Malonyl-[acyl-carrier protein] => Acetoacetyl-[acp]. Acetyl-[acyl-carrier protein] + Malonyl-[acyl-carrier protein] <=> Acetoacetyl-[acp] + CO2 + Acyl-carrier protein (R04355, EC 2.3.1.179). Catalysed by 3-oxoacyl-[acyl-carrier-protein] synthase II: AWU67_06635.
  Alternative to steps 3-4: Acetyl-CoA + Malonyl-[acyl-carrier protein] => Acetoacetyl-[acp]. Acetyl-CoA + Malonyl-[acyl-carrier protein] <=> Acetoacetyl-[acp] + CoA + CO2 (R10707, EC 2.3.1.180). Catalysed by 3-oxoacyl-[acyl-carrier-protein] synthase III: AWU67_06625.

Further reactions
  Acetoacetyl-[acp] => (3R)-3-Hydroxybutanoyl-[acyl-carrier protein]. (3R)-3-Hydroxybutanoyl-[acyl-carrier protein] + NADP+ <=> Acetoacetyl-[acp] + NADPH + H+ (R04533, EC 1.1.1.100). Catalysed by 3-oxoacyl-[acyl-carrier protein] reductase: AWU67_09930.
  Butyryl-[acp] + Malonyl-[acyl-carrier protein] => 3-Oxohexanoyl-[acp]. Butyryl-[acp] + Malonyl-[acyl-carrier protein] <=> 3-Oxohexanoyl-[acp] + CO2 + Acyl-carrier protein (R04952, EC 2.3.1.179). Catalysed by 3-oxoacyl-[acyl-carrier-protein] synthase II: AWU67_06635.
  3-Oxohexanoyl-[acp] => (3R)-3-Hydroxyhexanoyl-[acyl-carrier protein]. (3R)-3-Hydroxyhexanoyl-[acyl-carrier protein] + NADP+ <=> 3-Oxohexanoyl-[acp] + NADPH + H+ (R04953, EC 1.1.1.100). Catalysed by 3-oxoacyl-[acyl-carrier protein] reductase: AWU67_09930.
  Hexanoyl-[acp] + Malonyl-[acyl-carrier protein] => 3-Oxooctanoyl-[acp]. Hexanoyl-[acp] + Malonyl-[acyl-carrier protein] <=> 3-Oxooctanoyl-[acp] + CO2 + Acyl-carrier protein (R04957, EC 2.3.1.179). Catalysed by 3-oxoacyl-[acyl-carrier-protein] synthase II: AWU67_06635.
  3-Oxooctanoyl-[acp] => (3R)-3-Hydroxyoctanoyl-[acyl-carrier protein]. (3R)-3-Hydroxyoctanoyl-[acyl-carrier protein] + NADP+ <=> 3-Oxooctanoyl-[acp] + NADPH + H+ (R04536, EC 1.1.1.100). Catalysed by 3-oxoacyl-[acyl-carrier protein] reductase: AWU67_09930.
  Octanoyl-[acp] + Malonyl-[acyl-carrier protein] => 3-Oxodecanoyl-[acp]. Octanoyl-[acp] + Malonyl-[acyl-carrier protein] <=> 3-Oxodecanoyl-[acp] + CO2 + Acyl-carrier protein (R04960, EC 2.3.1.179). Catalysed by 3-oxoacyl-[acyl-carrier-protein] synthase II: AWU67_06635.
  3-Oxodecanoyl-[acp] => (3R)-3-Hydroxydecanoyl-[acyl-carrier protein]. (3R)-3-Hydroxydecanoyl-[acyl-carrier protein] + NADP+ <=> 3-Oxodecanoyl-[acp] + NADPH (R04534, EC 1.1.1.100). Catalysed by 3-oxoacyl-[acyl-carrier protein] reductase: AWU67_09930.
  Decanoyl-[acp] + Malonyl-[acyl-carrier protein] => 3-Oxododecanoyl-[acp]. Decanoyl-[acp] + Malonyl-[acyl-carrier protein] <=> 3-Oxododecanoyl-[acp] + CO2 + Acyl-carrier protein (R04963, EC 2.3.1.179). Catalysed by 3-oxoacyl-[acyl-carrier-protein] synthase II: AWU67_06635.
  3-Oxododecanoyl-[acp] => (3R)-3-Hydroxydodecanoyl-[acyl-carrier protein]. (3R)-3-Hydroxydodecanoyl-[acyl-carrier protein] + NADP+ <=> 3-Oxododecanoyl-[acp] + NADPH + H+ (R04964, EC 1.1.1.100). Catalysed by 3-oxoacyl-[acyl-carrier protein] reductase: AWU67_09930.
  Dodecanoyl-[acyl-carrier protein] + Malonyl-[acyl-carrier protein] => 3-Oxotetradecanoyl-[acp]. Dodecanoyl-[acyl-carrier protein] + Malonyl-[acyl-carrier protein] <=> 3-Oxotetradecanoyl-[acp] + CO2 + Acyl-carrier protein (R04726, EC 2.3.1.179). Catalysed by 3-oxoacyl-[acyl-carrier-protein] synthase II: AWU67_06635.
  3-Oxotetradecanoyl-[acp] => (3R)-3-Hydroxytetradecanoyl-[acyl-carrier protein]. (3R)-3-Hydroxytetradecanoyl-[acyl-carrier protein] + NADP+ <=> 3-Oxotetradecanoyl-[acp] + NADPH + H+ (R04566, EC 1.1.1.100). Catalysed by 3-oxoacyl-[acyl-carrier protein] reductase: AWU67_09930.
  Tetradecanoyl-[acp] + Malonyl-[acyl-carrier protein] => 3-Oxohexadecanoyl-[acp]. Tetradecanoyl-[acp] + Malonyl-[acyl-carrier protein] <=> 3-Oxohexadecanoyl-[acp] + CO2 + Acyl-carrier protein (R04968, EC 2.3.1.179). Catalysed by 3-oxoacyl-[acyl-carrier-protein] synthase II: AWU67_06635.
  3-Oxohexadecanoyl-[acp] => (3R)-3-Hydroxypalmitoyl-[acyl-carrier protein]. (3R)-3-Hydroxypalmitoyl-[acyl-carrier protein] + NADP+ <=> 3-Oxohexadecanoyl-[acp] + NADPH + H+ (R04543, EC 1.1.1.100). Catalysed by 3-oxoacyl-[acyl-carrier protein] reductase: AWU67_09930.
  trans-Hexadec-2-enoyl-CoA <=> (S)-3-Hydroxyhexadecanoyl-CoA. (S)-3-Hydroxyhexadecanoyl-CoA <=> trans-Hexadec-2-enoyl-CoA + H2O (R04738, EC 4.2.1.17). Catalysed by enoyl-CoA hydratase: AWU67_13695.
  3-Oxopalmitoyl-CoA <=> Tetradecanoyl-CoA + Acetyl-CoA. Tetradecanoyl-CoA + Acetyl-CoA <=> CoA + 3-Oxopalmitoyl-CoA (R03991, EC 2.3.1.16). Catalysed by acetyl-CoA acyltransferase: AWU67_04970.
  trans-Tetradec-2-enoyl-CoA <=> (S)-3-Hydroxytetradecanoyl-CoA. (S)-3-Hydroxytetradecanoyl-CoA <=> trans-Tetradec-2-enoyl-CoA + H2O (R04740, EC 4.2.1.17). Catalysed by enoyl-CoA hydratase: AWU67_13695.
  3-Oxotetradecanoyl-CoA <=> Lauroyl-CoA + Acetyl-CoA. Lauroyl-CoA + Acetyl-CoA <=> CoA + 3-Oxotetradecanoyl-CoA (R03858, EC 2.3.1.16). Catalysed by acetyl-CoA acyltransferase: AWU67_04970.
  2-trans-Dodecenoyl-CoA <=> (S)-3-Hydroxydodecanoyl-CoA. (S)-3-Hydroxydodecanoyl-CoA <=> 2-trans-Dodecenoyl-CoA + H2O (R04170, EC 4.2.1.17). Catalysed by enoyl-CoA hydratase: AWU67_13695.
  3-Oxododecanoyl-CoA <=> Decanoyl-CoA + Acetyl-CoA. Decanoyl-CoA + Acetyl-CoA <=> CoA + 3-Oxododecanoyl-CoA (R04742, EC 2.3.1.16). Catalysed by acetyl-CoA acyltransferase: AWU67_04970.
  trans-Dec-2-enoyl-CoA <=> (S)-Hydroxydecanoyl-CoA. (S)-Hydroxydecanoyl-CoA <=> trans-Dec-2-enoyl-CoA + H2O (R04744, EC 4.2.1.17). Catalysed by enoyl-CoA hydratase: AWU67_13695.
  3-Oxodecanoyl-CoA <=> Octanoyl-CoA + Acetyl-CoA. Octanoyl-CoA + Acetyl-CoA <=> CoA + 3-Oxodecanoyl-CoA (R03778, EC 2.3.1.16). Catalysed by acetyl-CoA acyltransferase: AWU67_04970.
  trans-Oct-2-enoyl-CoA <=> (S)-3-Hydroxyoctanoyl-CoA. (S)-3-Hydroxyoctanoyl-CoA <=> trans-Oct-2-enoyl-CoA + H2O (R04746, EC 4.2.1.17). Catalysed by enoyl-CoA hydratase: AWU67_13695.
  3-Oxooctanoyl-CoA <=> Hexanoyl-CoA + Acetyl-CoA. Hexanoyl-CoA + Acetyl-CoA <=> CoA + 3-Oxooctanoyl-CoA (R04747, EC 2.3.1.16). Catalysed by acetyl-CoA acyltransferase: AWU67_04970.
  trans-Hex-2-enoyl-CoA <=> (S)-Hydroxyhexanoyl-CoA. (S)-Hydroxyhexanoyl-CoA <=> trans-Hex-2-enoyl-CoA + H2O (R04749, EC 4.2.1.17). Catalysed by enoyl-CoA hydratase: AWU67_13695.
  3-Oxohexanoyl-CoA <=> Butanoyl-CoA + Acetyl-CoA. Acetyl-CoA + Butanoyl-CoA <=> CoA + 3-Oxohexanoyl-CoA (R01177, EC 2.3.1.16, 2.3.1.9). Catalysed by acetyl-CoA C-acetyltransferase: AWU67_03450, AWU67_09155, AWU67_13670; acetyl-CoA acyltransferase: AWU67_04970.
  Crotonoyl-CoA <=> (S)-3-Hydroxybutanoyl-CoA. (S)-3-Hydroxybutanoyl-CoA <=> Crotonoyl-CoA + H2O (R03026, EC 4.2.1.17). Catalysed by enoyl-CoA hydratase: AWU67_13695.
  Acetoacetyl-CoA <=> Acetyl-CoA. 2 Acetyl-CoA <=> CoA + Acetoacetyl-CoA (R00238, EC 2.3.1.16, 2.3.1.9). Catalysed by acetyl-CoA C-acetyltransferase: AWU67_03450, AWU67_09155, AWU67_13670; acetyl-CoA acyltransferase: AWU67_04970.
  Hexadecanoic acid => Palmitoyl-CoA. ATP + Hexadecanoic acid + CoA <=> AMP + Palmitoyl-CoA + Diphosphate (R01280, EC 6.2.1.3). Catalysed by long-chain-fatty-acid---CoA ligase: AWU67_03005, AWU67_03455, AWU67_07460, AWU67_12230, AWU67_15665.
  Hexadecanoyl-[acp] => 3-Oxostearoyl-[acp]. Hexadecanoyl-[acp] + Malonyl-[acyl-carrier protein] <=> 3-Oxostearoyl-[acp] + Acyl-carrier protein + CO2 (R07762, EC 2.3.1.179). Catalysed by 3-oxoacyl-[acyl-carrier-protein] synthase II: AWU67_06635.
  3-Oxostearoyl-[acp] => (3R)-3-Hydroxyoctadecanoyl-[acyl-carrier protein]. 3-Oxostearoyl-[acp] + NADPH + H+ <=> (3R)-3-Hydroxyoctadecanoyl-[acyl-carrier protein] + NADP+ (R07763, EC 1.1.1.100). Catalysed by 3-oxoacyl-[acyl-carrier protein] reductase: AWU67_09930.

Modules complete in this genome
  beta-Oxidation, acyl-CoA synthesis (M00086)
